One subsystem of v4.1.2 (Halion1/dFBA-Y.lipo), a genome-scale metabolic model of Yarrowia lipolytica: 33 reactions and 18 genes.

- acetaldehyde + H+ + NADH → ethanol + NAD in the mitochondrion. mitochondrial alcohol dehydrogenase (EC 1.1.1.1), encoded by YALI0A15147g or YALI0A16379g or YALI0D25630g or YALI0E07766g or YALI0E17787g. PMID 12499363. KEGG R00754. Reaction included due to orthology with S. cerevisiae gene, added by getModelFromHomology
- 2-methylbutanal + H+ + NADH → 2-methylbutanol + NAD in the cytoplasm. aldehyde dehydrogenase (2-methylbutanol, NAD) (EC 1.1.1.-, 1.1.1.1, 1.1.1.284), encoded by YALI0A15147g or YALI0A16379g or YALI0D25630g or YALI0E07766g or YALI0E17787g or YALI0F09603g. PMID 12702265. Reaction included due to orthology with S. cerevisiae gene, added by getModelFromHomology
- 2-methylbutanal + H+ + NADH → 2-methylbutanol + NAD in the mitochondrion. aldehyde dehydrogenase (2-methylbutanol, NAD) (EC 1.1.1.1), encoded by YALI0A15147g or YALI0A16379g or YALI0D25630g or YALI0E07766g or YALI0E17787g. PMID 12499363. Reaction included due to orthology with S. cerevisiae gene, added by getModelFromHomology
- H+ + NADH + phenylacetaldehyde → 2-phenylethanol + NAD in the cytoplasm. aldehyde dehydrogenase (2-phenylethanol, NAD) (EC 1.1.1.-, 1.1.1.1, 1.1.1.284), encoded by YALI0A15147g or YALI0A16379g or YALI0D25630g or YALI0E07766g or YALI0E17787g or YALI0F09603g. PMID 12702265. KEGG R02611. Reaction included due to orthology with S. cerevisiae gene, added by getModelFromHomology
- H+ + NADH + phenylacetaldehyde → 2-phenylethanol + NAD in the mitochondrion. aldehyde dehydrogenase (2-phenylethanol, NAD) (EC 1.1.1.1), encoded by YALI0A15147g or YALI0A16379g or YALI0D25630g or YALI0E07766g or YALI0E17787g. PMID 12499363. KEGG R02611. Reaction included due to orthology with S. cerevisiae gene, added by getModelFromHomology
- H2O + NAD + 3-aminopropanal → beta-alanine + 2 H+ + NADH in the cytoplasm. aldehyde dehydrogenase (3-aminopropanal, NAD) (EC 1.2.1.3), encoded by YALI0C03025g or YALI0D07942g or YALI0E00264g or YALI0F04444g. PMID 12586697. Reaction included due to bidirectional BLAST with S. cerevisiae gene, added by getModelFromHomology
- 3-methylbutanal + H+ + NADH → isoamylol + NAD in the cytoplasm. aldehyde dehydrogenase (isoamyl alcohol, NAD) (EC 1.1.1.-, 1.1.1.1, 1.1.1.284), encoded by YALI0A15147g or YALI0A16379g or YALI0D25630g or YALI0E07766g or YALI0E17787g or YALI0F09603g. PMID 12702265. KEGG R05685. Reaction included due to orthology with S. cerevisiae gene, added by getModelFromHomology
- 3-methylbutanal + H+ + NADH → isoamylol + NAD in the mitochondrion. aldehyde dehydrogenase (isoamyl alcohol, NAD) (EC 1.1.1.1), encoded by YALI0A15147g or YALI0A16379g or YALI0D25630g or YALI0E07766g or YALI0E17787g. PMID 12499363. KEGG R05685. Reaction included due to orthology with S. cerevisiae gene, added by getModelFromHomology
- H+ + isobutyraldehyde + NADH → isobutanol + NAD in the cytoplasm. aldehyde dehydrogenase (isobutyl alcohol, NAD) (EC 1.1.1.-, 1.1.1.1, 1.1.1.284), encoded by YALI0A15147g or YALI0A16379g or YALI0D25630g or YALI0E07766g or YALI0E17787g or YALI0F09603g. PMID 12702265. Reaction included due to orthology with S. cerevisiae gene, added by getModelFromHomology
- H+ + isobutyraldehyde + NADH → isobutanol + NAD in the mitochondrion. aldehyde dehydrogenase (isobutyl alcohol, NAD) (EC 1.1.1.1), encoded by YALI0A15147g or YALI0A16379g or YALI0D25630g or YALI0E07766g or YALI0E17787g. PMID 12499363. Reaction included due to orthology with S. cerevisiae gene, added by getModelFromHomology
- H2O + NAD + phenylacetaldehyde → 2 H+ + NADH + phenylacetic acid in the cytoplasm. aldehyde dehydrogenase (phenylacetaldehyde, NAD) (EC 1.2.1.3), encoded by YALI0C03025g or YALI0D07942g or YALI0E00264g or YALI0F04444g. PMID 8801420. KEGG R02536. Reaction included due to bidirectional BLAST with S. cerevisiae gene, added by getModelFromHomology
- H+ + indol-3-ylacetaldehyde + NADH → NAD + tryptophol in the cytoplasm. aldehyde dehydrogenase (tryptophol, NAD) (EC 1.1.1.-, 1.1.1.1, 1.1.1.284), encoded by YALI0A15147g or YALI0A16379g or YALI0D25630g or YALI0E07766g or YALI0E17787g or YALI0F09603g. PMID 12702265. KEGG R02679. Reaction included due to orthology with S. cerevisiae gene, added by getModelFromHomology
- H+ + indol-3-ylacetaldehyde + NADH → NAD + tryptophol in the mitochondrion. aldehyde dehydrogenase (tryptophol, NAD) (EC 1.1.1.1), encoded by YALI0A15147g or YALI0A16379g or YALI0D25630g or YALI0E07766g or YALI0E17787g. PMID 12499363. KEGG R02679. Reaction included due to orthology with S. cerevisiae gene, added by getModelFromHomology
- formaldehyde + glutathione + NAD → H+ + NADH + S-formylglutathione in the cytoplasm. formaldehyde dehydrogenase (EC 1.1.1.-, 1.1.1.1, 1.1.1.284), encoded by YALI0F09603g. Reaction included due to orthology and bidirectional BLAST with S. cerevisiae gene, added by getModelFromHomology
- H2O + NADP(+) + succinic semialdehyde → 2 H+ + NADPH + succinate in the cytoplasm. succinate-semialdehyde dehydrogenase (NADP) (EC 1.2.1.16), encoded by YALI0F26191g. PMID 11031268. KEGG R00714. Reaction included due to bidirectional BLAST with S. cerevisiae gene, added by getModelFromHomology
- 2-oxoadipic acid + L-glutamate ⇌ 2-oxoglutarate + L-2-aminoadipate in the cytoplasm. 2-aminoadipate transaminase (EC 2.6.1.39, 2.6.1.57, 2.6.1.7), encoded by YALI0E08360g or YALI0E20977g or YALI0E28787g. PMID 10714900, 19342587. KEGG R01939. Reaction included due to orthology and bidirectional BLAST with S. cerevisiae gene, added by getModelFromHomology
- 2-oxoglutarate + L-aspartate ⇌ L-glutamate + oxaloacetate in the cytoplasm. aspartate transaminase (EC 2.6.1.1), encoded by YALI0B02178g or YALI0F29337g. PMID 1859361. KEGG R00355. Reaction included due to bidirectional BLAST with S. cerevisiae gene, added by getModelFromHomology
- 3-(imidazol-4-yl)-2-oxopropyl dihydrogen phosphate + L-glutamate → 2-oxoglutarate + L-histidinol phosphate in the cytoplasm. histidinol-phosphate transaminase (EC 2.6.1.9), encoded by YALI0E01254g. KEGG R03243. Reaction included due to orthology and bidirectional BLAST with S. cerevisiae gene, added by getModelFromHomology
- 2-oxoglutarate + erythro-4-hydroxy-L-glutamic acid → L-glutamate + 4-hydroxy-2-oxoglutarate in the cytoplasm. L-erythro-4-hydroxyglutamate:2-oxoglutarate aminotransferase (EC 2.6.1.1), encoded by YALI0B02178g or YALI0F29337g. Reaction included due to bidirectional BLAST with S. cerevisiae gene, added by getModelFromHomology
- 2-oxoglutarate + L-phenylalanine ⇌ keto-phenylpyruvate + L-glutamate in the cytoplasm. phenylalanine transaminase (EC 2.6.1.39, 2.6.1.57), encoded by YALI0E20977g. PMID 9491082, 9491083. KEGG R00694. Reaction included due to orthology and bidirectional BLAST with S. cerevisiae gene, added by getModelFromHomology
- L-phenylalanine + pyruvate ⇌ keto-phenylpyruvate + L-alanine in the cytoplasm. phenylalanine transaminase (EC 2.6.1.57, 2.6.1.7), encoded by YALI0C05258g. PMID 9491082, 9491083. KEGG R00694. Reaction included due to orthology with S. cerevisiae gene, added by getModelFromHomology
- keto-phenylpyruvate + L-tryptophan → indole-3-pyruvate + L-phenylalanine in the cytoplasm. tryptophan transaminase (EC 2.6.1.57, 2.6.1.7), encoded by YALI0C05258g. PMID 9491082, 9491083. KEGG R00684. Reaction included due to orthology with S. cerevisiae gene, added by getModelFromHomology
- 3-(4-hydroxyphenyl)pyruvate + L-alanine ⇌ L-tyrosine + pyruvate in the cytoplasm. tyrosine transaminase (EC 2.6.1.57, 2.6.1.7), encoded by YALI0C05258g. PMID 9491082, 9491083. KEGG R00734. Reaction included due to orthology with S. cerevisiae gene, added by getModelFromHomology
- 3-(4-hydroxyphenyl)pyruvate + L-glutamate ⇌ 2-oxoglutarate + L-tyrosine in the cytoplasm. tyrosine transaminase (EC 2.6.1.39, 2.6.1.57), encoded by YALI0E20977g. PMID 9491082, 9491083. KEGG R00734. Reaction included due to orthology and bidirectional BLAST with S. cerevisiae gene, added by getModelFromHomology
- 2-oxoglutarate + L-tryptophan → indole-3-pyruvate + L-glutamate in the cytoplasm. tryptophan transaminase (EC 2.6.1.39, 2.6.1.57), encoded by YALI0E20977g. PMID 9491082, 9491083. KEGG R00684. Reaction included due to orthology and bidirectional BLAST with S. cerevisiae gene, added by getModelFromHomology
- ethanol + NAD → acetaldehyde + H+ + NADH in the cytoplasm. alcohol dehydrogenase (ethanol to acetaldehyde) (EC 1.1.1.1), encoded by YALI0A15147g or YALI0A16379g or YALI0D25630g or YALI0E07766g or YALI0E17787g. PMID 12702265. KEGG R00754. Reaction included due to orthology with S. cerevisiae gene, added by getModelFromHomology
- acetaldehyde + H+ + NADH → ethanol + NAD in the cytoplasm. alcohol dehydrogenase, (acetaldehyde to ethanol) (EC 1.1.1.1), encoded by YALI0A15147g or YALI0A16379g or YALI0D25630g or YALI0E07766g or YALI0E17787g. PMID 12499363. KEGG R00754.
- acetaldehyde + H2O + NAD → acetate + H+ + NADH in the cytoplasm. acetaldehyde dehydrogenase (EC 1.2.1.3), encoded by YALI0C03025g or YALI0D07942g or YALI0E00264g or YALI0F04444g. KEGG R00711. Reaction included due to bidirectional BLAST with S. cerevisiae gene, added by getModelFromHomology
- L-glutamate + oxaloacetate → 2-oxoglutarate + L-aspartate in the mitochondrion. aspartate transaminase (EC 2.6.1.1), encoded by YALI0B02178g or YALI0F29337g. PMID 1482685. KEGG R00355. Reaction included due to orthology with S. cerevisiae gene
- 2-oxoglutarate + erythro-4-hydroxy-L-glutamic acid → L-glutamate + 4-hydroxy-2-oxoglutarate in the mitochondrion. L-erythro-4-hydroxyglutamate:2-oxoglutarate aminotransferase (EC 2.6.1.1), encoded by YALI0B02178g or YALI0F29337g. Reaction included due to orthology with S. cerevisiae gene
- 2-oxoglutarate + L-aspartate ⇌ L-glutamate + oxaloacetate in the peroxisome. aspartate transaminase (EC 2.6.1.1), encoded by YALI0B02178g or YALI0F29337g. PMID 9288922. KEGG R00355. Reaction included due to bidirectional BLAST with S. cerevisiae gene, added by getModelFromHomology
- 3-(4-hydroxyphenyl)pyruvate + L-glutamate → 2-oxoglutarate + L-tyrosine in the peroxisome. tyrosine transaminase (EC 2.6.1.1), encoded by YALI0B02178g or YALI0F29337g. KEGG R00734. Reaction included due to bidirectional BLAST with S. cerevisiae gene, added by getModelFromHomology
- 2-oxoglutarate + erythro-4-hydroxy-L-glutamic acid → 4-hydroxy-2-oxoglutarate + L-glutamate in the peroxisome. L-erythro-4-hydroxyglutamate:2-oxoglutarate aminotransferase (EC 2.6.1.1), encoded by YALI0B02178g or YALI0F29337g. Reaction included due to bidirectional BLAST with S. cerevisiae gene, added by getModelFromHomology

Genes: YALI0E08360g, YALI0E20977g, YALI0E28787g, YALI0A15147g, YALI0A16379g, YALI0D25630g, YALI0E07766g, YALI0E17787g, YALI0F09603g, YALI0C03025g, YALI0D07942g, YALI0E00264g, YALI0F04444g, YALI0B02178g, YALI0F29337g, YALI0E01254g, YALI0F26191g, YALI0C05258g

Subsystem: Tyrosine metabolism